Lysine Biosynthesis DAP Pathway in an organism or community that the file does not name
Subsystem of Flavobacterium johnsonia johnsoniae UW101 SEED model (ModelSEED/ProjectNotebooks), a genome-scale metabolic model of an organism or community that the file does not name. It holds 6 reactions and 7 genes.

1. Succinyl-CoA:2,3,4,5-tetrahydropyridine-2,6-dicarboxylate (rxn03031), EC 2.3.1.117
   H2O + Succinyl-CoA + tetrahydrodipicolinate <-> CoA + N-Succinyl-L-2-amino-6-oxopimelate  (cytosol)
   Genes: peg.2513

2. 2,3,4,5-Tetrahydrodipicolinate:NADP+ oxidoreductase (rxn02929), EC 1.3.1.26
   NADP + tetrahydrodipicolinate <-> NADPH + H+ + Dihydrodipicolinate  (cytosol)
   Genes: (peg.204) or (peg.3305)

3. N6-Acetyl-LL-2,6-diaminoheptanedioate amidohydrolase (rxn01972), EC 3.5.1.47
   H2O + N-acetyl-LL-2,6-diaminopimelate <-> Acetate + LL-2,6-Diaminopimelate  (cytosol)
   Genes: peg.4564

4. LL-2,6-Diaminoheptanedioate 2-epimerase (rxn01974), EC 5.1.1.7
   LL-2,6-Diaminopimelate <-> meso-2,6-Diaminopimelate  (cytosol)
   Genes: peg.18

5. meso-2,6-Diaminoheptanedioate carboxy-lyase (rxn00313), EC 4.1.1.20
   H+ + meso-2,6-Diaminopimelate -> CO2 + L-Lysine  (cytosol)
   Genes: peg.2149

6. L-Aspartate-4-semialdehyde hydro-lyase (adding pyruvate and (rxn01644), EC 4.2.1.52
   Pyruvate + L-Aspartate4-semialdehyde -> 2 H2O + H+ + Dihydrodipicolinate  (cytosol)
   Genes: peg.3446

Genes: peg.2513, peg.204, peg.3305, peg.2149, peg.4564, peg.18, peg.3446